blankName (saracardoso/Metabolic_Models): Thiamine metabolism
Organism: Homo sapiens
6 reactions and 3 genes.

1. MAR08744
   H2O + thiamin-PP → H+ + Pi + thiamin-P  (mitochondria)
   Genes: NTPCR

2. MAR04204, EC 2.7.6.2
   ATP + thiamin → AMP + H+ + thiamin-PP  (cytosol)
   Genes: TPK1

3. MAR04206, EC 2.7.6.2
   ATP + thiamin-PP → ADP + thiamin-PPP  (cytosol)
   Genes: TPK1

4. MAR04207, EC 3.6.1.28
   H2O + thiamin-PPP → H+ + Pi + thiamin-PP  (cytosol)
   Genes: THTPA

5. MAR04208, EC 3.6.1.15
   H2O + thiamin-PP → H+ + Pi + thiamin-P  (cytosol)
   Genes: NTPCR

6. MAR08748
   H2O + thiamin-P → Pi + thiamin  (cytosol) Closed in the default model.

Genes: TPK1, THTPA, NTPCR